Cardiolipin Biosynthesis CL(18:0/16:1(9Z)/18:0/18:2(9Z,12Z)) (SMP0069429, PW070442)

Organism: Mus musculus
Category: Metabolite Pathway / Metabolic
Propagated by homology from SMP0027980

Description
Cardiolipin (CL) is an important component of the inner mitochondrial membrane where it constitutes about 20% of the total lipid composition. It is essential for the optimal function of numerous enzymes that are involved in mitochondrial energy metabolism (Wikipedia). Cardiolipin biosynthesis occurs mainly in the mitochondria, but there also exists an alternative synthesis route for CDP-diacylglycerol that takes place in the endoplasmic reticulum. This second route may supplement this pathway. All membrane-localized enzymes are coloured dark green in the image. First, dihydroxyacetone phosphate (or glycerone phosphate) from glycolysis is used by the cytosolic enzyme glycerol-3-phosphate dehydrogenase [NAD(+)] to synthesize sn-glycerol 3-phosphate. Second, the mitochondrial outer membrane enzyme glycerol-3-phosphate acyltransferase esterifies an acyl-group to the sn-1 position of sn-glycerol 3-phosphate to form 1-acyl-sn-glycerol 3-phosphate (lysophosphatidic acid or LPA). Third, the enzyme 1-acyl-sn-glycerol-3-phosphate acyltransferase converts LPA into phosphatidic acid (PA or 1,2-diacyl-sn-glycerol 3-phosphate) by esterifying an acyl-group to the sn-2 position of the glycerol backbone. PA is then transferred to the inner mitochondrial membrane to continue cardiolipin synthesis. Fourth, magnesium-dependent phosphatidate cytidylyltransferase catalyzes the conversion of PA into CDP-diacylglycerol. Fifth, CDP-diacylglycerol--glycerol-3-phosphate 3-phosphatidyltransferase synthesizes phosphatidylglycerophosphate (PGP). Sixth, phosphatidylglycerophosphatase and protein-tyrosine phosphatase dephosphorylates PGP to form phosphatidylglycerol (PG). Last, cardiolipin synthase catalyzes the synthesis of cardiolipin by transferring a phosphatidyl group from a second CDP-diacylglycerol to PG. It requires a divalent metal cation cofactor.

Proteins
Glycerol-3-phosphate acyltransferase 1, mitochondrial (Gpam, Q61586); Phosphatidylglycerophosphatase and protein-tyrosine phosphatase 1 (Ptpmt1, Q66GT5); CDP-diacylglycerol--glycerol-3-phosphate 3-phosphatidyltransferase, mitochondrial (Pgs1, Q8BHF7); Phosphatidate cytidylyltransferase 2 (Cds2, Q99L43); 1-acyl-sn-glycerol-3-phosphate acyltransferase epsilon (Agpat5, Q9D1E8); Cardiolipin synthase (CMP-forming) (Crls1, Q80ZM8); Glycerol-3-phosphate dehydrogenase [NAD(+)], cytoplasmic (Gpd1, P13707)

Metabolites
CDP-DG(18:0/16:1(9Z)); CDP-DG(18:0/18:2(9Z,12Z)); CL(18:0/16:1(9Z)/18:0/18:2(9Z,12Z)); Coenzyme A; Cytidine monophosphate; Cytidine triphosphate; Dihydroxyacetone phosphate; Glycerol 3-phosphate; Hydrogen Ion; LPA(18:0/0:0); NAD; NADH; PA(18:0/16:1(9Z)); PG(18:0/16:1(9Z)); PGP(18:0/16:1(9Z)); Palmitoleyl-CoA; Phosphate; Pyrophosphate; Stearoyl-CoA; Water

Reactions and transport
1. NADH + Dihydroxyacetone phosphate + Hydrogen Ion => NAD + Glycerol 3-phosphate; enzyme: Glycerol-3-phosphate dehydrogenase [NAD(+)], cytoplasmic (Gpd1)
2. Stearoyl-CoA + Glycerol 3-phosphate => Coenzyme A + LPA(18:0/0:0); enzyme: Glycerol-3-phosphate acyltransferase 1, mitochondrial (Gpam)
3. LPA(18:0/0:0) + Palmitoleyl-CoA => Coenzyme A + PA(18:0/16:1(9Z)); enzyme: 1-acyl-sn-glycerol-3-phosphate acyltransferase epsilon (Agpat5)
4. Transport: PA(18:0/16:1(9Z)) [Mitochondrial Outer Membrane] => PA(18:0/16:1(9Z)) [Mitochondrial Inner Membrane]
5. Cytidine triphosphate + PA(18:0/16:1(9Z)) => Pyrophosphate + CDP-DG(18:0/16:1(9Z)); enzyme: Phosphatidate cytidylyltransferase 2 (Cds2); EC 2.7.7.41
6. CDP-DG(18:0/16:1(9Z)) + Glycerol 3-phosphate => Cytidine monophosphate + PGP(18:0/16:1(9Z)); enzyme: CDP-diacylglycerol--glycerol-3-phosphate 3-phosphatidyltransferase, mitochondrial (Pgs1); EC 2.7.8.5
7. Water + PGP(18:0/16:1(9Z)) => PG(18:0/16:1(9Z)) + Phosphate; enzyme: Phosphatidylglycerophosphatase and protein-tyrosine phosphatase 1 (Ptpmt1)
8. CDP-DG(18:0/18:2(9Z,12Z)) + PG(18:0/16:1(9Z)) => Cytidine monophosphate + CL(18:0/16:1(9Z)/18:0/18:2(9Z,12Z)); enzyme: Cardiolipin synthase (CMP-forming) (Crls1)

Linked pathways
Glycolysis via Dihydroxyacetone phosphate

References
PMID 22409430